output_orthofinder_from_UTI89 (PaulineGHG/aucomana): D-galacturonate degradation I
Organism: an organism or community that the file does not name
4 reactions and 5 genes.

1. altronate oxidoreductase (ALTRO-OXIDOREDUCT-RXN)
   NAD+ + D-altronate <=> H+ + NADH + D-tagaturonate  (cytosol)
   Genes: SF1572

2. uronate isomerase (GALACTUROISOM-RXN)
   aldehydo-D-galacturonate <=> D-tagaturonate  (cytosol)
   Genes: SF3132

3. hypothetical sugar kinase YdjH (DEOXYGLUCONOKIN-RXN)
   2-dehydro-3-deoxy-D-gluconate + ATP => H+ + 2-dehydro-3-deoxy-D-gluconate 6-phosphate + ADP  (cytosol)
   Genes: (SF1451) or (SF3557)

4. 2-keto-3-deoxygluconate 6-phosphate aldolase (KDPGALDOL-RXN)
   2-dehydro-3-deoxy-D-gluconate 6-phosphate => pyruvate + D-glyceraldehyde 3-phosphate  (cytosol)
   Genes: SF1860